Glycerophospholipid metabolism in Salmonella enterica subsp enterica serovar Newport str Shandong 3 (part 2 of 2)
Subsystem of AGORA2 Salmonella enterica subsp enterica serovar Newport str Shandong 3, a genome-scale metabolic model of Salmonella enterica subsp enterica serovar Newport str Shandong 3, version 2.01. It holds 203 reactions and 67 genes.

104. isotetradecanoyl-glycerol-3-phosphate O-acyltransferase, EC 2.3.1.15
   Glycerol 3-phosphate + H+ + fa1coa,Iso-C14:0 CoA Isotetradecanoyl-CoA => 1-isotetradecanoyl-sn-glycerol 3-phosphate (12-methyl-tridecanoyl, iso-C14) + CoA  (cytosol)
   Genes: (WP_001272784.1 or G207_RS34035) or (G207_RS33080 and G207_RS28370)

105. isotetradecanoyl-1-acylglycerol-3-phosphate O-acyltransferase, EC 2.3.1.51
   1-isotetradecanoyl-sn-glycerol 3-phosphate (12-methyl-tridecanoyl, iso-C14) + fa1coa,Iso-C14:0 CoA Isotetradecanoyl-CoA => CoA + H+ + 1,2-diisotetradecanoyl-sn-glycerol 3-phosphate (12-methyl-tridecanoyl, iso-C14)  (cytosol)
   Genes: WP_000965730.1 or G207_RS32910

106. isotetradecanoyl-phosphatidate cytidylyltransferase, EC 2.7.7.41
   CTP + H+ + 1,2-diisotetradecanoyl-sn-glycerol 3-phosphate (12-methyl-tridecanoyl, iso-C14) => CDP-1,2-diisotetradecanoylglycerol (12-methyl-tridecanoyl, iso-C14) + Diphosphate  (cytosol)
   Genes: WP_000922422.1 or G207_RS42035

107. isotetradecanoyl-CDPdiacylglycerolsn-glycerol-3-phosphate 3-phosphatidyltransferase, EC 2.7.8.5
   CDP-1,2-diisotetradecanoylglycerol (12-methyl-tridecanoyl, iso-C14) + Glycerol 3-phosphate => CMP + H+ + Phosphatidylglycerophosphate (12-methyltridecanoyl, iso-C14)  (cytosol)
   Genes: G207_RS24705 or WP_001160192.1

108. isotetradecanoyl-Phosphatidylglycerophosphate phosphohydrolase, EC 3.1.3.27
   H2O + Phosphatidylglycerophosphate (12-methyltridecanoyl, iso-C14) => Phosphatidylglycerol (12-methyltridecanoyl, iso-C14) + phosphate  (cytosol)
   Genes: (G207_RS40335 or WP_000154063.1) or (WP_000948651.1 or G207_RS25860)

109. isotetradecanoyl-CDPdiacylglycerol-serine O-phosphatidyltransferase, EC 2.7.8.8
   CDP-1,2-diisotetradecanoylglycerol (12-methyl-tridecanoyl, iso-C14) + L-serine => CMP + H+ + Phosphatidylserine (12-methyl-tridecanoyl, iso-C14)  (cytosol)
   Genes: G207_RS39440

110. isotetradecanoyl-phosphatidylserine decarboxylase, EC 4.1.1.65
   H+ + Phosphatidylserine (12-methyl-tridecanoyl, iso-C14) => CO2 + Phosphatidylethanolamine (12-methyl-tridecanoyl, iso-C14)  (cytosol)
   Genes: G207_RS34590

111. isopentadecanoyl-glycerol-3-phosphate O-acyltransferase, EC 2.3.1.15
   Glycerol 3-phosphate + H+ + fa3coa,Iso-C15:0 CoA Isopentadecanoyl-CoA => 1-isopentadecanoyl-sn-glycerol 3-phosphate (13-methyl-tetradecanoyl, iso-C15) + CoA  (cytosol)
   Genes: (G207_RS34035 or WP_001272784.1) or (G207_RS33080 and G207_RS28370)

112. isopentadecanoyl-1-acylglycerol-3-phosphate O-acyltransferase, EC 2.3.1.51
   1-isopentadecanoyl-sn-glycerol 3-phosphate (13-methyl-tetradecanoyl, iso-C15) + fa3coa,Iso-C15:0 CoA Isopentadecanoyl-CoA => CoA + H+ + 1,2-diisopentadecanoyl-sn-glycerol 3-phosphate (13-methyl-tetradecanoyl, iso-C15)  (cytosol)
   Genes: G207_RS32910 or WP_000965730.1

113. isopentadecanoyl-phosphatidate cytidylyltransferase, EC 2.7.7.41
   CTP + H+ + 1,2-diisopentadecanoyl-sn-glycerol 3-phosphate (13-methyl-tetradecanoyl, iso-C15) => CDP-1,2-diisopentadecanoylglycerol (13-methyl-tetradecanoyl, iso-C15) + Diphosphate  (cytosol)
   Genes: G207_RS42035 or WP_000922422.1

114. isopentadecanoyl-CDPdiacylglycerolsn-glycerol-3-phosphate 3-phosphatidyltransferase, EC 2.7.8.5
   CDP-1,2-diisopentadecanoylglycerol (13-methyl-tetradecanoyl, iso-C15) + Glycerol 3-phosphate => CMP + H+ + Phosphatidylglycerophosphate (13-methyltetradecanoyl, iso-C15)  (cytosol)
   Genes: WP_001160192.1 or G207_RS24705

115. isopentadecanoyl-Phosphatidylglycerophosphate phosphohydrolase, EC 3.1.3.27
   H2O + Phosphatidylglycerophosphate (13-methyltetradecanoyl, iso-C15) => Phosphatidylglycerol (13-methyltetradecanoyl, iso-C15) + phosphate  (cytosol)
   Genes: (WP_000154063.1 or G207_RS40335) or (WP_000948651.1 or G207_RS25860)

116. isopentadecanoyl-CDPdiacylglycerol-serine O-phosphatidyltransferase, EC 2.7.8.8
   CDP-1,2-diisopentadecanoylglycerol (13-methyl-tetradecanoyl, iso-C15) + L-serine => CMP + H+ + Phosphatidylserine (13-methyl-tetradecanoyl, iso-C15)  (cytosol)
   Genes: G207_RS39440

117. isopentadecanoyl-phosphatidylserine decarboxylase, EC 4.1.1.65
   H+ + Phosphatidylserine (13-methyl-tetradecanoyl, iso-C15) => CO2 + Phosphatidylethanolamine (13-methyl-tetradecanoyl, iso-C15)  (cytosol)
   Genes: G207_RS34590

118. isohexadecanoyl-glycerol-3-phosphate O-acyltransferase, EC 2.3.1.15
   Glycerol 3-phosphate + H+ + fa6coa,Iso-C16:0 CoA Isohexadecanoyl-CoA => 1-isohexadecanoyl-sn-glycerol 3-phosphate (14-methyl-pentadecanoyl, iso-C16) + CoA  (cytosol)
   Genes: (WP_001272784.1 or G207_RS34035) or (G207_RS28370 and G207_RS33080)

119. isohexadecanoyl-1-acylglycerol-3-phosphate O-acyltransferase, EC 2.3.1.51
   1-isohexadecanoyl-sn-glycerol 3-phosphate (14-methyl-pentadecanoyl, iso-C16) + fa6coa,Iso-C16:0 CoA Isohexadecanoyl-CoA => CoA + H+ + 1,2-diisohexadecanoyl-sn-glycerol 3-phosphate (14-methyl-pentadecanoyl, iso-C16)  (cytosol)
   Genes: G207_RS32910 or WP_000965730.1

120. isohexadecanoyl-phosphatidate cytidylyltransferase, EC 2.7.7.41
   CTP + H+ + 1,2-diisohexadecanoyl-sn-glycerol 3-phosphate (14-methyl-pentadecanoyl, iso-C16) => CDP-1,2-diisohexadecanoylglycerol (14-methyl-pentadecanoyl, iso-C16) + Diphosphate  (cytosol)
   Genes: G207_RS42035 or WP_000922422.1

121. isohexadecanoyl-CDPdiacylglycerolsn-glycerol-3-phosphate 3-phosphatidyltransferase, EC 2.7.8.5
   CDP-1,2-diisohexadecanoylglycerol (14-methyl-pentadecanoyl, iso-C16) + Glycerol 3-phosphate => CMP + H+ + Phosphatidylglycerophosphate (14-methylpentadecanoyl, iso-C16)  (cytosol)
   Genes: G207_RS24705 or WP_001160192.1

122. isohexadecanoyl-Phosphatidylglycerophosphate phosphohydrolase, EC 3.1.3.27
   H2O + Phosphatidylglycerophosphate (14-methylpentadecanoyl, iso-C16) => Phosphatidylglycerol (14-methylpentadecanoyl, iso-C16) + phosphate  (cytosol)
   Genes: (WP_000154063.1 or G207_RS40335) or (G207_RS25860 or WP_000948651.1)

123. isohexadecanoyl-CDPdiacylglycerol-serine O-phosphatidyltransferase, EC 2.7.8.8
   CDP-1,2-diisohexadecanoylglycerol (14-methyl-pentadecanoyl, iso-C16) + L-serine => CMP + H+ + Phosphatidylserine (14-methyl-pentadecanoyl, iso-C16)  (cytosol)
   Genes: G207_RS39440

124. isohexadecanoyl-phosphatidylserine decarboxylase, EC 4.1.1.65
   H+ + Phosphatidylserine (14-methyl-pentadecanoyl, iso-C16) => CO2 + Phosphatidylethanolamine (14-methyl-pentadecanoyl, iso-C16)  (cytosol)
   Genes: G207_RS34590

125. isoheptadecanoyl-glycerol-3-phosphate O-acyltransferase, EC 2.3.1.15
   Glycerol 3-phosphate + fa11coa, Iso-C17:0 CoA Isoheptadecanoyl-CoA => 1-isoheptadecanoyl-sn-glycerol 3-phosphate (15-methyl-hexadecanoyl, iso-C17) + CoA  (cytosol)
   Genes: (WP_001272784.1 or G207_RS34035) or (G207_RS28370 and G207_RS33080)

126. isoheptadecanoyl-1-acylglycerol-3-phosphate O-acyltransferase, EC 2.3.1.51
   1-isoheptadecanoyl-sn-glycerol 3-phosphate (15-methyl-hexadecanoyl, iso-C17) + fa11coa, Iso-C17:0 CoA Isoheptadecanoyl-CoA => CoA + 1,2-diisoheptadecanoyl-sn-glycerol 3-phosphate (15-methyl-hexadecanoyl, iso-C17)  (cytosol)
   Genes: G207_RS32910 or WP_000965730.1

127. isoheptadecanoyl-phosphatidate cytidylyltransferase, EC 2.7.7.41
   CTP + H+ + 1,2-diisoheptadecanoyl-sn-glycerol 3-phosphate (15-methyl-hexadecanoyl, iso-C17) => CDP-1,2-diisoheptadecanoylglycerol (15-methyl-hexadecanoyl, iso-C17) + Diphosphate  (cytosol)
   Genes: WP_000922422.1 or G207_RS42035

128. isoheptadecanoyl-CDPdiacylglycerolsn-glycerol-3-phosphate 3-phosphatidyltransferase, EC 2.7.8.5
   CDP-1,2-diisoheptadecanoylglycerol (15-methyl-hexadecanoyl, iso-C17) + Glycerol 3-phosphate => CMP + H+ + Phosphatidylglycerophosphate (15-methyl-hexadecanoyl, iso-C17)  (cytosol)
   Genes: WP_001160192.1 or G207_RS24705

129. isoheptadecanoyl-Phosphatidylglycerophosphate phosphohydrolase, EC 3.1.3.27
   H2O + Phosphatidylglycerophosphate (15-methyl-hexadecanoyl, iso-C17) => Phosphatidylglycerol (15-methyl-hexadecanoyl, iso-C17) + phosphate  (cytosol)
   Genes: (G207_RS40335 or WP_000154063.1) or (G207_RS25860 or WP_000948651.1)

130. isoheptadecanoyl-CDPdiacylglycerol-serine O-phosphatidyltransferase, EC 2.7.8.8
   CDP-1,2-diisoheptadecanoylglycerol (15-methyl-hexadecanoyl, iso-C17) + L-serine => CMP + H+ + Phosphatidylserine (15-methyl-hexadecanoyl, iso-C17)  (cytosol)
   Genes: G207_RS39440

131. isoheptadecanoyl-phosphatidylserine decarboxylase, EC 4.1.1.65
   H+ + Phosphatidylserine (15-methyl-hexadecanoyl, iso-C17) => CO2 + Phosphatidylethanolamine (15-methyl-hexadecanoyl, iso-C17)  (cytosol)
   Genes: G207_RS34590

132. Glycerol-3-Phosphate Dehydrogenase (NAD), EC 1.1.1.94
   Glycerol 3-phosphate + NAD+ <=> Dihydroxyacetone phosphate + H+ + NADH  (cytosol)
   Genes: G207_RS36520 or G207_RS36520

133. Alkaline Phosphatase, EC 3.1.3.1
   Dihydroxyacetone phosphate + H2O => glycerone + phosphate  (cytosol)
   Genes: WP_031606651.1 or WP_000985570.1 or WP_000217910.1

134. Acyl-CoA:glycerone-phosphate O-acyltransferase
   Acyl coenzyme A + Dihydroxyacetone phosphate <=> 1-acylglycerone 3-phosphate(2-) + CoA + H+  (cytosol)
   Genes: G207_RS33775 or WP_001122767.1

135. glycerol-3-phosphate dehydrogenase (NADP), EC 1.1.1.94
   Glycerol 3-phosphate + NADP+ => Dihydroxyacetone phosphate + H+ + NADPH  (cytosol)
   Genes: G207_RS36520 or G207_RS36520

136. glycerol-3-phosphate dehydrogenase (ubiquinone-8), EC 1.1.99.5
   Glycerol 3-phosphate + Ubiquinone-8 => Dihydroxyacetone phosphate + Ubiquinol-8  (cytosol)
   Genes: WP_000448180.1

137. glycerol-3-phosphate dehydrogenase (menaquinone-8), EC 1.1.99.5
   Glycerol 3-phosphate + Menaquinone 8 => Dihydroxyacetone phosphate + Menaquinol 8  (cytosol)
   Genes: G207_RS37370 or (G207_RS37890 and (WP_000667146.1 or G207_RS37895))

138. glycerol-3-phosphate dehydrogenase (demethylmenaquinone-8), EC 1.1.99.5
   2-Demethylmenaquinone 8 + Glycerol 3-phosphate => 2-Demethylmenaquinol 8 + Dihydroxyacetone phosphate  (cytosol)
   Genes: G207_RS37370 or (G207_RS37890 and (G207_RS37895 or WP_000667146.1))

139. glycerol 3 phosphate dehydrogenase FAD irreversible
   FAD + Glycerol 3-phosphate => Dihydroxyacetone phosphate + FADH2  (cytosol)
   Genes: (G207_RS37895 or WP_000667146.1) or G207_RS37370 or G207_RS37890 or WP_000448180.1

140. Phosphatidylserine syntase (n-C14:0), EC 2.7.8.8
   CDP-1,2-ditetradecanoylglycerol + L-serine => CMP + H+ + phosphatidylserine (ditetradecanoyl, n-C14:0)  (cytosol)
   Genes: G207_RS39440

141. Phosphatidylserine decarboxylase (n-C14:0), EC 4.1.1.65
   H+ + phosphatidylserine (ditetradecanoyl, n-C14:0) => CO2 + phosphatidylethanolamine (ditetradecanoyl, n-C14:0)  (cytosol)
   Genes: G207_RS34590

142. N-Acyl-L-amino-acid amidohydrolase
   N-Acyl-L-amino acid + H2O <=> R total + H+ + L-2-Amino acid  (cytosol)
   Genes: WP_001277826.1

143. 6-carboxyhexanoate-CoA ligase, EC 6.2.1.14
   ATP + CoA + Pimelate => AMP + Pimeloyl-CoA + Diphosphate  (cytosol)

144. diacylglycerol kinase (n-C12:0), EC 2.7.1.107
   1,2-Diacyl-sn-glycerol (didodecanoyl, n-C12:0) + ATP => ADP + H+ + 1,2-didodecanoyl-sn-glycerol 3-phosphate  (cytosol)
   Genes: G207_RS34040 or WP_000002900.1

145. diacylglycerol kinase (n-C14:0), EC 2.7.1.107
   1,2-Diacyl-sn-glycerol (ditetradecanoyl, n-C14:0) + ATP => ADP + H+ + 1,2-ditetradecanoyl-sn-glycerol 3-phosphate  (cytosol)
   Genes: WP_000002900.1 or G207_RS34040

146. diacylglycerol kinase (n-C14:1), EC 2.7.1.107
   1,2-Diacyl-sn-glycerol (ditetradec-7-enoyl, n-C14:1) + ATP => ADP + H+ + 1,2-ditetradec-7-enoyl-sn-glycerol 3-phosphate  (cytosol)
   Genes: WP_000002900.1 or G207_RS34040

147. diacylglycerol kinase (n-C16:0), EC 2.7.1.107
   1,2-Diacyl-sn-glycerol (dihexadecanoyl, n-C16:0) + ATP => ADP + H+ + 1,2-dihexadecanoyl-sn-glycerol 3-phosphate  (cytosol)
   Genes: G207_RS34040 or WP_000002900.1

148. diacylglycerol kinase (n-C16:1), EC 2.7.1.107
   1,2-Diacyl-sn-glycerol (dihexadec-9-enoyl, n-C16:1) + ATP => ADP + H+ + 1,2-dihexadec-9-enoyl-sn-glycerol 3-phosphate  (cytosol)
   Genes: G207_RS34040 or WP_000002900.1

149. diacylglycerol kinase (n-C18:0), EC 2.7.1.107
   1,2-Diacyl-sn-glycerol (dioctadecanoyl, n-C18:0) + ATP => ADP + H+ + 1,2-dioctadecanoyl-sn-glycerol 3-phosphate  (cytosol)
   Genes: G207_RS34040 or WP_000002900.1

150. diacylglycerol kinase (n-C18:1), EC 2.7.1.107
   1,2-Diacyl-sn-glycerol (dioctadec-11-enoyl, n-C18:1) + ATP => ADP + H+ + 1,2-dioctadec-11-enoyl-sn-glycerol 3-phosphate  (cytosol)
   Genes: G207_RS34040 or WP_000002900.1

151. Ethanolamine-Phosphate Cytidylyltransferase, EC 2.7.7.14
   (2-Aminoethyl)phosphonate + CTP + H+ => CMP-2-aminoethylphosphonate + Diphosphate  (cytosol)
   Genes: G207_RS30870

152. Glycerophosphodiester Phosphodiesterase (Glycerophosphocholine), EC 3.1.4.2, 3.1.4.46
   sn-Glycero-3-phosphocholine + H2O => Choline + Glycerol 3-phosphate + H+  (cytosol)
   Genes: (WP_000073547.1 or G207_RS37240 or WP_000858952.1) or G207_RS37880

153. Choline dehydrogenase (NADP)
   Choline + NADP+ <=> betaine aldehyde + H+ + NADPH  (cytosol)
   Genes: G207_RS25670 or WP_000152557.1 or G207_RS26575 or G207_RS35160 or WP_000864924.1

154. Phosphatidylcholine:Sterol O-Acyltransferase, EC 2.3.1.43
   cholesterol + Phosphatidylcholine => lysophosphatidylcholine + cholesterol ester  (cytosol)
   Genes: WP_000118945.1 or G207_RS30130

155. Lysolecithin 2,3-acylmutase
   2-Acyl-Sn-Glycero-3-Phosphocholine <=> lysophosphatidylcholine  (cytosol)
   Genes: G207_RS33475 or WP_000071169.1

156. anteisoheptadecanoyl-Diacylglycerol kinase, EC 2.7.1.107
   1,2-Dianteisoheptadecanoyl-sn-glycerol + ATP => ADP + H+ + 1,2-dianteisoheptadecanoyl-sn-glycerol 3-phosphate (14-methyl-hexadecanoyl, anteiso-C17)  (cytosol)
   Genes: G207_RS34040 or WP_000002900.1

157. anteisopentadecanoyl-Diacylglycerol kinase, EC 2.7.1.107
   1,2-Dianteisopentadecanoyl-sn-glycerol + ATP => ADP + H+ + 1,2-dianteisopentadecanoyl-sn-glycerol 3-phosphate (12-methyl-tetradecanoyl, anteiso-C15)  (cytosol)
   Genes: G207_RS34040 or WP_000002900.1

158. isoheptadecanoyl-Diacylglycerol kinase, EC 2.7.1.107
   1,2-Diisoheptadecanoyl-sn-glycerol + ATP => ADP + H+ + 1,2-diisoheptadecanoyl-sn-glycerol 3-phosphate (15-methyl-hexadecanoyl, iso-C17)  (cytosol)
   Genes: WP_000002900.1 or G207_RS34040

159. isohexadecanoyl-Diacylglycerol kinase, EC 2.7.1.107
   1,2-Diisohexadecanoyl-sn-glycerol + ATP => ADP + H+ + 1,2-diisohexadecanoyl-sn-glycerol 3-phosphate (14-methyl-pentadecanoyl, iso-C16)  (cytosol)
   Genes: WP_000002900.1 or G207_RS34040

160. isopentadecanoyl-Diacylglycerol kinase, EC 2.7.1.107
   1,2-Diisopentadecanoyl-sn-glycerol + ATP => ADP + H+ + 1,2-diisopentadecanoyl-sn-glycerol 3-phosphate (13-methyl-tetradecanoyl, iso-C15)  (cytosol)
   Genes: G207_RS34040 or WP_000002900.1

161. isotetradecanoyl-Diacylglycerol kinase, EC 2.7.1.107
   1,2-Diisotetradecanoyl-sn-glycerol + ATP => ADP + H+ + 1,2-diisotetradecanoyl-sn-glycerol 3-phosphate (12-methyl-tridecanoyl, iso-C14)  (cytosol)
   Genes: G207_RS34040 or WP_000002900.1

162. Lysophospholipase L1 (2-acylglycerophosphoethanolamine, n-C12:0), EC 3.1.1.5
   1-Acyl-sn-glycero-3-phosphoethanolamine (n-C12:0) + H2O => laurate + sn-Glycero-3-phosphoethanolamine + H+  (cytosol)
   Genes: WP_000487685.1 or G207_RS45340

163. Glycerophosphodiester phosphodiesterase (Glycerophosphoethanolamine), EC 3.1.4.46
   sn-Glycero-3-phosphoethanolamine + H2O => Ethanolamine + Glycerol 3-phosphate + H+  (cytosol)
   Genes: (WP_000858952.1 or WP_000073547.1 or G207_RS37240) or G207_RS37880

164. Lysophospholipase L1 (2-acylglycerophosphoethanolamine, n-C14:0), EC 3.1.1.5
   1-Acyl-sn-glycero-3-phosphoethanolamine (n-C14:0) + H2O => sn-Glycero-3-phosphoethanolamine + H+ + tetradecanoate (n-C14:0)  (cytosol)
   Genes: WP_000487685.1 or G207_RS45340

165. Lysophospholipase L1 (2-acylglycerophosphoethanolamine, n-C14:1), EC 3.1.1.5
   1-Acyl-sn-glycero-3-phosphoethanolamine (n-C14:1) + H2O => sn-Glycero-3-phosphoethanolamine + H+ + tetradecenoate (n-C14:1)  (cytosol)
   Genes: WP_000487685.1 or G207_RS45340

166. Lysophospholipase L1 (2-acylglycerophosphoethanolamine, n-C16:0), EC 3.1.1.5
   1-Acyl-sn-glycero-3-phosphoethanolamine (n-C16:0) + H2O => sn-Glycero-3-phosphoethanolamine + H+ + Hexadecanoate (n-C16:0)  (cytosol)
   Genes: G207_RS45340 or WP_000487685.1

167. Lysophospholipase L1 (2-acylglycerophosphoethanolamine, n-C16:1), EC 3.1.1.5
   1-Acyl-sn-glycero-3-phosphoethanolamine (n-C16:1) + H2O => sn-Glycero-3-phosphoethanolamine + H+ + Hexadecenoate (n-C16:1)  (cytosol)
   Genes: WP_000487685.1 or G207_RS45340

168. Lysophospholipase L1 (2-acylglycerophosphoethanolamine, n-C18:0), EC 3.1.1.5
   1-Acyl-sn-glycero-3-phosphoethanolamine (n-C18:0) + H2O => sn-Glycero-3-phosphoethanolamine + H+ + octadecanoate (n-C18:0)  (cytosol)
   Genes: WP_000487685.1 or G207_RS45340

169. Lysophospholipase L1 (2-acylglycerophosphoethanolamine, n-C18:1), EC 3.1.1.5
   1-Acyl-sn-glycero-3-phosphoethanolamine (n-C18:1) + H2O => sn-Glycero-3-phosphoethanolamine + H+ + octadecenoate (n-C18:1)  (cytosol)
   Genes: WP_000487685.1 or G207_RS45340

170. Lysophospholipase L1 (2-acylglycerophosphoglycerol, n-C12:0), EC 3.1.1.5
   1-Acyl-sn-glycero-3-phosphoglycerol (n-C12:0) + H2O => laurate + Glycerophosphoglycerol + H+  (cytosol)
   Genes: G207_RS45340 or WP_000487685.1

171. Glycerophosphodiester phosphodiesterase (Glycerophosphoglycerol), EC 3.1.4.46
   Glycerophosphoglycerol + H2O => Glycerol 3-phosphate + Glycerol + H+  (cytosol)
   Genes: (WP_000858952.1 or G207_RS37240 or WP_000073547.1) or G207_RS37880

172. Lysophospholipase L1 (2-acylglycerophosphoglycerol, n-C14:0), EC 3.1.1.5
   1-Acyl-sn-glycero-3-phosphoglycerol (n-C14:0) + H2O => Glycerophosphoglycerol + H+ + tetradecanoate (n-C14:0)  (cytosol)
   Genes: WP_000487685.1 or G207_RS45340

173. Lysophospholipase L1 (2-acylglycerophosphoglycerol, n-C14:1), EC 3.1.1.5
   1-Acyl-sn-glycero-3-phosphoglycerol (n-C14:1) + H2O => Glycerophosphoglycerol + H+ + tetradecenoate (n-C14:1)  (cytosol)
   Genes: WP_000487685.1 or G207_RS45340

174. Lysophospholipase L1 (2-acylglycerophosphoglycerol, n-C16:0), EC 3.1.1.5
   1-Acyl-sn-glycero-3-phosphoglycerol (n-C16:0) + H2O => Glycerophosphoglycerol + H+ + Hexadecanoate (n-C16:0)  (cytosol)
   Genes: G207_RS45340 or WP_000487685.1

175. Lysophospholipase L1 (2-acylglycerophosphoglycerol, n-C16:1), EC 3.1.1.5
   1-Acyl-sn-glycero-3-phosphoglycerol (n-C16:1) + H2O => Glycerophosphoglycerol + H+ + Hexadecenoate (n-C16:1)  (cytosol)
   Genes: G207_RS45340 or WP_000487685.1

176. Lysophospholipase L1 (2-acylglycerophosphoglycerol, n-C18:0), EC 3.1.1.5
   1-Acyl-sn-glycero-3-phosphoglycerol (n-C18:0) + H2O => Glycerophosphoglycerol + H+ + octadecanoate (n-C18:0)  (cytosol)
   Genes: G207_RS45340 or WP_000487685.1

177. Lysophospholipase L1 (2-acylglycerophosphoglycerol, n-C18:1), EC 3.1.1.5
   1-Acyl-sn-glycero-3-phosphoglycerol (n-C18:1) + H2O => Glycerophosphoglycerol + H+ + octadecenoate (n-C18:1)  (cytosol)
   Genes: WP_000487685.1 or G207_RS45340

178. Lysophospholipase L2 (2-acylglycerophosphotidate, n-C12:0), EC 3.1.1.5
   2-dodecanoyl-sn-glycerol 3-phosphate + H2O => laurate + Glycerol 3-phosphate + 2 H+  (cytosol)
   Genes: WP_000487685.1 or G207_RS45340

179. Lysophospholipase L2 (2-acylglycerophosphotidate, n-C14:0), EC 3.1.1.5
   2-tetradecanoyl-sn-glycerol 3-phosphate + H2O => Glycerol 3-phosphate + 2 H+ + tetradecanoate (n-C14:0)  (cytosol)
   Genes: G207_RS45340 or WP_000487685.1

180. Lysophospholipase L2 (2-acylglycerophosphotidate, n-C14:1), EC 3.1.1.5
   2-tetradec-7-enoyl-sn-glycerol 3-phosphate + H2O => Glycerol 3-phosphate + 2 H+ + tetradecenoate (n-C14:1)  (cytosol)
   Genes: WP_000487685.1 or G207_RS45340

181. Lysophospholipase L2 (2-acylglycerophosphotidate, n-C16:0), EC 3.1.1.5
   2-hexadecanoyl-sn-glycerol 3-phosphate + H2O => Glycerol 3-phosphate + 2 H+ + Hexadecanoate (n-C16:0)  (cytosol)
   Genes: G207_RS45340 or WP_000487685.1

182. Lysophospholipase L2 (2-acylglycerophosphotidate, n-C16:1), EC 3.1.1.5
   2-hexadec-9-enoyl-sn-glycerol 3-phosphate + H2O => Glycerol 3-phosphate + 2 H+ + Hexadecenoate (n-C16:1)  (cytosol)
   Genes: WP_000487685.1 or G207_RS45340

183. Lysophospholipase L2 (2-acylglycerophosphotidate, n-C18:0), EC 3.1.1.5
   2-octadecanoyl-sn-glycerol 3-phosphate + H2O => Glycerol 3-phosphate + 2 H+ + octadecanoate (n-C18:0)  (cytosol)
   Genes: G207_RS45340 or WP_000487685.1

184. Lysophospholipase L2 (2-acylglycerophosphotidate, n-C18:1), EC 3.1.1.5
   2-octadec-11-enoyl-sn-glycerol 3-phosphate + H2O => Glycerol 3-phosphate + 2 H+ + octadecenoate (n-C18:1)  (cytosol)
   Genes: WP_000487685.1 or G207_RS45340

185. Lysophospholipase L2 (2-acylglycerophosphoethanolamine, n-C12:0), EC 3.1.1.5
   2-Acyl-sn-glycero-3-phosphoethanolamine (n-C12:0) + H2O => laurate + sn-Glycero-3-phosphoethanolamine + H+  (cytosol)
   Genes: WP_000487685.1 or G207_RS45340

186. Lysophospholipase L2 (2-acylglycerophosphoethanolamine, n-C14:0), EC 3.1.1.5
   2-Acyl-sn-glycero-3-phosphoethanolamine (n-C14:0) + H2O => sn-Glycero-3-phosphoethanolamine + H+ + tetradecanoate (n-C14:0)  (cytosol)
   Genes: WP_000487685.1 or G207_RS45340

187. Lysophospholipase L2 (2-acylglycerophosphoethanolamine, n-C14:1), EC 3.1.1.5
   2-Acyl-sn-glycero-3-phosphoethanolamine (n-C14:1) + H2O => sn-Glycero-3-phosphoethanolamine + H+ + tetradecenoate (n-C14:1)  (cytosol)
   Genes: WP_000487685.1 or G207_RS45340

188. Lysophospholipase L2 (2-acylglycerophosphoethanolamine, n-C16:0), EC 3.1.1.5
   2-Acyl-sn-glycero-3-phosphoethanolamine (n-C16:0) + H2O => sn-Glycero-3-phosphoethanolamine + H+ + Hexadecanoate (n-C16:0)  (cytosol)
   Genes: G207_RS45340 or WP_000487685.1

189. Lysophospholipase L2 (2-acylglycerophosphoethanolamine, n-C16:1), EC 3.1.1.5
   2-Acyl-sn-glycero-3-phosphoethanolamine (n-C16:1) + H2O => sn-Glycero-3-phosphoethanolamine + H+ + Hexadecenoate (n-C16:1)  (cytosol)
   Genes: WP_000487685.1 or G207_RS45340

190. Lysophospholipase L2 (2-acylglycerophosphoethanolamine, n-C18:0), EC 3.1.1.5
   2-Acyl-sn-glycero-3-phosphoethanolamine (n-C18:0) + H2O => sn-Glycero-3-phosphoethanolamine + H+ + octadecanoate (n-C18:0)  (cytosol)
   Genes: WP_000487685.1 or G207_RS45340

191. Lysophospholipase L2 (2-acylglycerophosphoethanolamine, n-C18:1), EC 3.1.1.5
   2-Acyl-sn-glycero-3-phosphoethanolamine (n-C18:1) + H2O => sn-Glycero-3-phosphoethanolamine + H+ + octadecenoate (n-C18:1)  (cytosol)
   Genes: WP_000487685.1 or G207_RS45340

192. Lysophospholipase L2 (2-acylglycerophosphoglycerol, n-C12:0), EC 3.1.1.5
   2-Acyl-sn-glycero-3-phosphoglycerol (n-C12:0) + H2O => laurate + Glycerophosphoglycerol + H+  (cytosol)
   Genes: WP_000487685.1 or G207_RS45340

193. Lysophospholipase L2 (2-acylglycerophosphoglycerol, n-C14:0), EC 3.1.1.5
   2-Acyl-sn-glycero-3-phosphoglycerol (n-C14:0) + H2O => Glycerophosphoglycerol + H+ + tetradecanoate (n-C14:0)  (cytosol)
   Genes: WP_000487685.1 or G207_RS45340

194. Lysophospholipase L2 (2-acylglycerophosphoglycerol, n-C14:1), EC 3.1.1.5
   2-Acyl-sn-glycero-3-phosphoglycerol (n-C14:1) + H2O => Glycerophosphoglycerol + H+ + tetradecenoate (n-C14:1)  (cytosol)
   Genes: G207_RS45340 or WP_000487685.1

195. Lysophospholipase L2 (2-acylglycerophosphoglycerol, n-C16:0), EC 3.1.1.5
   2-Acyl-sn-glycero-3-phosphoglycerol (n-C16:0) + H2O => Glycerophosphoglycerol + H+ + Hexadecanoate (n-C16:0)  (cytosol)
   Genes: G207_RS45340 or WP_000487685.1

196. Lysophospholipase L2 (2-acylglycerophosphoglycerol, n-C16:1), EC 3.1.1.5
   2-Acyl-sn-glycero-3-phosphoglycerol (n-C16:1) + H2O => Glycerophosphoglycerol + H+ + Hexadecenoate (n-C16:1)  (cytosol)
   Genes: WP_000487685.1 or G207_RS45340

197. Lysophospholipase L2 (2-acylglycerophosphoglycerol, n-C18:0), EC 3.1.1.5
   2-Acyl-sn-glycero-3-phosphoglycerol (n-C18:0) + H2O => Glycerophosphoglycerol + H+ + octadecanoate (n-C18:0)  (cytosol)
   Genes: G207_RS45340 or WP_000487685.1

198. Lysophospholipase L2 (2-acylglycerophosphoglycerol, n-C18:1), EC 3.1.1.5
   2-Acyl-sn-glycero-3-phosphoglycerol (n-C18:1) + H2O => Glycerophosphoglycerol + H+ + octadecenoate (n-C18:1)  (cytosol)
   Genes: WP_000487685.1 or G207_RS45340

199. Serine-phosphoethanolamine ethanolaminephosphohydrolase
   H2O + Serine phosphoethanolamine <=> O-phosphonatoethanaminium(1-) + H+ + L-serine  (cytosol)
   Genes: G207_RS32960

200. Phosphoethanolamine Cytidyltransferase, EC 2.7.7.14
   CTP + O-phosphonatoethanaminium(1-) + H+ => CDP-ethanolamine(1-) + Diphosphate  (cytosol)
   Genes: G207_RS30870

201. Alkyl Acylglycerol Phosphoethanolamine Transferase
   1-alkyl 2-acylglycerol + CDP-ethanolamine(1-) + H+ => 1-alkyl 2-acylglycerol 3-phosphoethanolamine + CMP + H2O  (cytosol)
   Genes: G207_RS41535 or WP_000964138.1

202. S-Adenosyl-L-Methionine:Ethanolamine-Phosphate N-Methyltransferase, EC 2.1.1.103
   S-Adenosyl-L-methionine + O-phosphonatoethanaminium(1-) <=> N-methylethanolaminium phosphate(1-) + S-Adenosyl-L-homocysteine + H+  (cytosol)
   Genes: WP_000138967.1

203. CTP:N-methylethanolamine-phosphate cytidylyltransferase
   N-methylethanolaminium phosphate(1-) + CTP + H+ <=> CDP-N-methylethanolamine + Diphosphate  (cytosol)
   Genes: G207_RS31670 or WP_000741641.1